One subsystem of . (ModelSEED/MicrobiomeNotebooks), a genome-scale metabolic model of Ligilactobacillus ruminis ATCC 25644: 3 reactions and 3 genes.
The model file names no subsystems; reactions are grouped by the subsystem or pathway that their identifiers have in BiGG, VMH, KEGG or MetaCyc, so a group may be only a fragment of its pathway.

1. UDP-N-acetylmuramate:L-alanine ligase (ADP-forming), EC 6.3.2.8
   ATP + L-Alanine + UDP-MurNAc => ADP + Phosphate + H+ + UDP-N-acetylmuramoyl-L-alanine  (cytosol)
   Genes: HPANHD_04725

2. UDP-N-acetylmuramoyl-L-alanine:D-glutamate ligase(ADP-forming), EC 6.3.2.9
   ATP + D-Glutamate + UDP-N-acetylmuramoyl-L-alanine => ADP + Phosphate + H+ + UDP-N-acetylmuramoyl-L-alanyl-D-glutamate  (cytosol)
   Genes: HPANHD_07225

3. glutamate racemase, EC 5.1.1.3
   L-Glutamate <=> D-Glutamate  (cytosol)
   Genes: HPANHD_05755

Genes: HPANHD_04725, HPANHD_07225, HPANHD_05755

Subsystem: D-Glutamine and D-glutamate metabolism